One subsystem of miBC2022_Adlercreutzia_agrestimuris_DSM109821-draft (thh32/MiMiC2), a genome-scale metabolic model of an organism or community that the file does not name: 4 reactions.

1. D-glucose-6-phosphate aldose-ketose-isomerase, EC 5.3.1.9
   D-glucose-6-phosphate ⇌ D-fructose-6-phosphate  (cytosol)
   KEGG R00771; MetaNetX MNXR106678

2. beta-D-Glucose 6-phosphate ketol-isomerase, EC 5.3.1.9
   beta-D-Glucose 6-phosphate ⇌ D-fructose-6-phosphate  (cytosol)

3. alpha-D-Glucose 6-phosphate ketol-isomerase, EC 5.3.1.9
   D-glucose-6-phosphate ⇌ beta-D-Glucose 6-phosphate  (cytosol)

4. alpha-D-Glucose 6-phosphate ketol-isomerase, EC 5.3.1.9
   6-O-phosphonato-alpha-D-glucopyranose ⇌ 6-O-phosphonato-beta-D-fructofuranose  (cytosol)

Subsystem: D-sorbitol biosynthesis I